Exchange and demand reactions in Ligilactobacillus salivarius str. Ren
Subsystem of Lactobacillus salivarius str. Ren (Tjmoutinho/Lactobacillus), a genome-scale metabolic model of Ligilactobacillus salivarius str. Ren. It holds 91 reactions.

Boundary reactions, extracellular, both ways: H+; L-methionine R-oxide; Pb; Glycine; L-alanylglycine; ala-L-Thr-L; ala-L-glu-L; Salicin; Cd2+; GLUM; D-Fructose; H2O; L-Glutamate; Na+; Cu2+; Glycerol-3-phosphate; D-Mannitol; Cys-Gly; NH3; Maltose; Glycerol; Gly-Met; Phosphate; L-Methionine; Zn2+; ala-L-asp-L; Sucrose; Dulcose; Gly-Phe; D-Serine; L-Serine; D-Methionine; N-Acetyl-D-glucosamine; Butyro-betaine; Gly-Cys; Ursin; XAN; Gly-Gln; Riboflavin; Sorbitol; D-Alanine; Mg; L-Malate; D-Mannose; L-Lysine; BET; Gly-Tyr; fe3; Mn2+; Co2+; ARSENOBETAINE; L-Methionine S-oxide; 2-Oxoglutarate; Hg2+; Ala-Leu; gly-asp-L; D-Glucose; TRHL; HYXN; crotonobetaine; gly-pro-L; Gly-Leu; BIOT; O2; gly-glu-L; Ala-Gln; Uracil; met-L-ala-L; gly-asn-L; K+; Ala-His; CELB; CO2; ocdca; L-Isoleucine; Guanosine; L-Valine; Menaquinone 7; L-Tryptophan; CoA; Spermidine; Heme; Sulfate; Ca2+; Cl-; Thiamin; Lanosterol; NADP; Dephospho-CoA; Folate.

Boundary reactions, cytosol, both ways: Biomass.